Chlorocyclohexane and chlorobenzene degradation in Escherichia coli NA114
Subsystem of Path2Models BMID000000142479, a genome-scale metabolic model of Escherichia coli NA114. It holds 6 reactions and 3 genes.
The model assigns no subsystems; reactions are grouped by the KEGG pathway of their KEGG reaction, so a group may be only a fragment of its pathway. Arrows are two-way because the pipeline did not curate directions.

- H2O + trans-dienelactone ⇌ H(+) + maleylacetate in the intracellular. 4-carboxymethylenebut-2-en-4-olide lactonohydrolase (EC 3.1.1.45), encoded by ECNA114_3083 or ECNA114_4135 or MetaCyc_GI9U_4237_MONOMER.
- H2O + 4-carboxylatomethylenebut-2-en-4-olide ⇌ H(+) + maleylacetate in the intracellular. 4-Carboxymethylenebut-2-en-4-olide lactonohydrolase (EC 3.1.1.45), encoded by ECNA114_3083 or ECNA114_4135 or MetaCyc_GI9U_4237_MONOMER.
- H2O + 2,5-dichloro-trans-dienelactone ⇌ H(+) + 2,5-dichloro-4-oxohex-2-enedioate(2-) in the intracellular. 4-carboxymethylenebut-2-en-4-olide lactonohydrolase (EC 3.1.1.45), encoded by ECNA114_3083 or ECNA114_4135.
- H2O + cis-2-chloro-4-carboxylatomethylenebut-2-en-1,4-olide ⇌ H(+) + 2-chloromaleylacetate in the intracellular. R05511 (EC 3.1.1.45), encoded by ECNA114_3083 or ECNA114_4135.
- H2O + protoanemonin ⇌ H(+) + cis-Acetylacrylate in the intracellular. Protoanemonin lactonohydrolase (EC 3.1.1.45), encoded by ECNA114_3083 or ECNA114_4135.
- H2O + 2,3,5-Trichlorodienelactone ⇌ H(+) + 2,3,5-trichloromaleylacetic acid in the intracellular. 2,3,5-trichlorodienelactone lactonohydrolase (EC 3.1.1.45), encoded by ECNA114_3083 or ECNA114_4135.

Genes: ECNA114_3083, ECNA114_4135, MetaCyc_GI9U_4237_MONOMER